Histidine metabolism in Lactobacillus rapi DSM 19907 JCM 15042
Subsystem of EMBL GEMs Lactobacillus rapi DSM 19907 JCM 15042, a genome-scale metabolic model of Lactobacillus rapi DSM 19907 JCM 15042. It holds 10 reactions and 11 genes.
The model file names no subsystems; reactions are grouped by the subsystem or pathway that their identifiers have in BiGG, VMH, KEGG or MetaCyc, so a group may be only a fragment of its pathway.

reaction | equation | compartment | EC | gene rule | PMID
Allantoate amidinohydrolase  reversible | Allantoate + H2O <=> (-)-Ureidoglycolate + Urea | cytosol | 3.5.3.4 | WP_054748252.1 | -
Histidinol-phosphatase | H2O + L-Histidinol phosphate => L-Histidinol + Phosphate | cytosol | 3.1.3.15 | WP_054748184.1 or WP_054748187.1 | -
Histidinol dehydrogenase | H2O + L-Histidinol + 2 Nicotinamide adenine dinucleotide => 3 H+ + L-Histidine + 2 Nicotinamide adenine dinucleotide - reduced | cytosol | 1.1.1.23 | WP_056982172.1 | -
Phosphoribosylpyrophosphate synthetase | ATP + Alpha-D-Ribose 5-phosphate <=> AMP + H+ + 5-Phospho-alpha-D-ribose 1-diphosphate | cytosol | 2.7.6.1 | WP_056981623.1 | -
ATP phosphoribosyltransferase | ATP + 5-Phospho-alpha-D-ribose 1-diphosphate => Diphosphate + 1-(5-Phosphoribosyl)-ATP | cytosol | 2.4.2.17 | WP_054748185.1 | -
Phosphoribosyl-ATP pyrophosphatase | H2O + 1-(5-Phosphoribosyl)-ATP => H+ + Diphosphate + 1-(5-Phosphoribosyl)-AMP | cytosol | 3.6.1.31 | WP_056981041.1 or WP_082622107.1 | -
Phosphoribosyl-AMP cyclohydrolase | H2O + 1-(5-Phosphoribosyl)-AMP => 1-(5-Phosphoribosyl)-5-[(5-phosphoribosylamino)methylideneamino]imidazole-4-carboxamide | cytosol | 3.5.4.19 | WP_082622107.1 | -
1-(5-phosphoribosyl)-5-[(5-phosphoribosylamino)methylideneamino)imidazole-4-carboxamide isomerase | 1-(5-Phosphoribosyl)-5-[(5-phosphoribosylamino)methylideneamino]imidazole-4-carboxamide <=> 5-[(5-phospho-1-deoxyribulos-1-ylamino)methylideneamino]-1-(5-phosphoribosyl)imidazole-4-carboxamide | cytosol | 5.3.1.16 | WP_054748192.1 | -
Imidazole-glycerol-3-phosphate synthase | L-Glutamine + 5-[(5-phospho-1-deoxyribulos-1-ylamino)methylideneamino]-1-(5-phosphoribosyl)imidazole-4-carboxamide => 5-Amino-1-(5-Phospho-D-ribosyl)imidazole-4-carboxamide + D-erythro-1-(Imidazol-4-yl)glycerol 3-phosphate + L-Glutamate + H+ | cytosol | 4.1.3.- | WP_054748194.1 or (WP_054748194.1 and WP_056981039.1) | -
Imidazoleglycerol-phosphate dehydratase | D-erythro-1-(Imidazol-4-yl)glycerol 3-phosphate => H2O + 3-(Imidazol-4-yl)-2-oxopropyl phosphate | cytosol | 4.2.1.19 | WP_054748187.1 | -